SRR9274967.asm1 (Gibbons-Lab/2021_microbiome_course_data): Pentose phosphate pathway
Organism: an organism or community that the file does not name
14 reactions and 12 genes.
The model file names no subsystems; reactions are grouped by the subsystem or pathway that their identifiers have in BiGG, VMH, KEGG or MetaCyc, so a group may be only a fragment of its pathway.

1. Sedoheptulose 1,7-bisphosphate D-glyceraldehyde-3-phosphate-lyase (FBA3), EC 4.1.2.13
   Sedoheptulose 1,7-bisphosphate <=> Dihydroxyacetone phosphate + D-Erythrose 4-phosphate  (cytosol)
   Genes: k141_20_76

2. Transaldolase (TALA), EC 2.2.1.2
   Glyceraldehyde 3-phosphate + Sedoheptulose 7-phosphate <=> D-Erythrose 4-phosphate + D-Fructose 6-phosphate  (cytosol)
   Genes: k141_62_120

3. Transketolase (TKT2), EC 2.2.1.1
   D-Erythrose 4-phosphate + D-Xylulose 5-phosphate <=> D-Fructose 6-phosphate + Glyceraldehyde 3-phosphate  (cytosol)
   Genes: k141_62_119

4. Transketolase (TKT1), EC 2.2.1.1
   Alpha-D-Ribose 5-phosphate + D-Xylulose 5-phosphate <=> Glyceraldehyde 3-phosphate + Sedoheptulose 7-phosphate  (cytosol)
   Genes: k141_62_119

5. Glucose 6-phosphate dehydrogenase (G6PDH2r), EC 1.1.1.363, 1.1.1.49
   D-Glucose 6-phosphate + NADP+ <=> 6-phospho-D-glucono-1,5-lactone + H+ + NADPH  (cytosol)
   Genes: k141_47_19

6. 6-phosphogluconolactonase (PGL), EC 3.1.1.31
   6-phospho-D-glucono-1,5-lactone + H2O => 6-Phospho-D-gluconate + H+  (cytosol)
   Genes: k141_34_106 or k141_47_17 or k141_47_19

7. 6-phosphogluconate dehydratase (EDD), EC 4.2.1.12
   6-Phospho-D-gluconate => 2-Dehydro-3-deoxy-D-gluconate 6-phosphate + H2O  (cytosol)
   Genes: k141_22_61

8. 2-dehydro-3-deoxy-phosphogluconate aldolase (EDA), EC 4.1.2.14, 4.1.2.55
   2-Dehydro-3-deoxy-D-gluconate 6-phosphate => Glyceraldehyde 3-phosphate + Pyruvate  (cytosol)

9. Phosphogluconate dehydrogenase (GND), EC 1.1.1.351, 1.1.1.44
   6-Phospho-D-gluconate + NADP+ => CO2 + NADPH + D-Ribulose 5-phosphate  (cytosol)
   Genes: k141_47_16

10. Ribulose 5-phosphate 3-epimerase (RPE), EC 5.1.3.1
   D-Ribulose 5-phosphate <=> D-Xylulose 5-phosphate  (cytosol)
   Genes: k141_62_81

11. Phosphoketolase (xylulose-5-phosphate utilizing) (PKETX)
   Phosphate + D-Xylulose 5-phosphate => Acetyl phosphate + Glyceraldehyde 3-phosphate + H2O  (cytosol)
   Genes: k141_33_4

12. Ribose-5-phosphate isomerase (RPI), EC 5.3.1.6
   Alpha-D-Ribose 5-phosphate <=> D-Ribulose 5-phosphate  (cytosol)
   Genes: k141_9_7

13. Glucose 6 phosphate isomerase (G6PI), EC 5.1.3.15, 5.3.1.9
   D-Glucose 6-phosphate <=> Beta D glucose 6 phosphate  (cytosol)
   Genes: k141_3_221

14. Beta-D-Glucose-6-phosphate NADP+ 1-oxoreductase (G6PBDH), EC 1.1.1.363, 1.1.1.49
   Beta D glucose 6 phosphate + NADP+ => 6-phospho-D-glucono-1,5-lactone + H+ + NADPH  (cytosol)
   Genes: k141_47_19

Genes: k141_22_61, k141_20_76, k141_47_19, k141_3_221, k141_47_16, k141_34_106, k141_47_17, k141_33_4, k141_62_81, k141_9_7, k141_62_120, k141_62_119